A KEGG organism pathway
Organism: Neisseria meningitidis 8013 (serogroup C) (Prokaryotes > Bacteria > Betaproteobacteria > Neisseria)
Derived from the reference map by orthology, which does not show that the pathway is active here.

[Reactions]
D-Mannose 6-phosphate <=> D-Mannose 1-phosphate (R01818, EC 5.4.2.8). Catalysed by phosphomannomutase / phosphoglucomutase: pgm (NMV_1606).
D-Fructose 1,6-bisphosphate => D-Fructose 6-phosphate. D-Fructose 1,6-bisphosphate + H2O <=> D-Fructose 6-phosphate + Orthophosphate (R00762, EC 3.1.3.11). Catalysed by fructose-1,6-bisphosphatase I: fbp (NMV_1335).
D-Fructose 1,6-bisphosphate <=> D-Glyceraldehyde 3-phosphate. D-Fructose 1,6-bisphosphate <=> Glycerone phosphate + D-Glyceraldehyde 3-phosphate (R01068, EC 4.1.2.13). Catalysed by fructose-bisphosphate aldolase, class II: fba (NMV_2059).
D-Glyceraldehyde 3-phosphate <=> Glycerone phosphate (R01015, EC 5.3.1.1). Catalysed by triosephosphate isomerase (TIM): tpiA (NMV_2075).
D-Fructose 1-phosphate <=> Glycerone phosphate + D-Glyceraldehyde (R02568, EC 4.1.2.13). Catalysed by fructose-bisphosphate aldolase, class II: fba.
D-Mannose => D-Mannose 6-phosphate. Protein N(pi)-phospho-L-histidine + D-Mannose <=> Protein histidine + D-Mannose 6-phosphate (R02630, EC 2.7.1.191). Catalysed by mannose PTS system EIIA component: ptsIIA (NMV_2249).

Name of this pathway: Fructose and mannose metabolism - Neisseria meningitidis 8013 (serogroup C)
KEGG pathway nmt00051
Class: Metabolism > Carbohydrate metabolism
